One subsystem of Lactobacillus equigenerosi DSM 18793 = JCM 14505 (Tjmoutinho/Lactobacillus), a genome-scale metabolic model of Limosilactobacillus equigenerosi DSM 18793 = JCM 14505: 3 reactions and 3 genes.
The model file names no subsystems; reactions are grouped by the subsystem or pathway that their identifiers have in BiGG, VMH, KEGG or MetaCyc, so a group may be only a fragment of its pathway.

1. 4-hydroxy-5-phenyltetrahydro-1,3-oxazin-2-one:NAD+ oxidoreductase, EC 1.1.1.1
   NAD + 4-Hydroxy-5-phenyltetrahydro-1,3-oxazin-2-one <-> NADH + H+ + 5-Phenyl-1,3-oxazinane-2,4-dione  (cytosol)
   Genes: 1423742_._4_._peg_._1128 or 1423742_._4_._peg_._550 or 1423742_._4_._peg_._893

2. alcophosphamide:NAD+ oxidoreductase, EC 1.1.1.1
   NADH + H+ + Aldophosphamide <-> NAD + Alcophosphamide  (cytosol)
   Genes: 1423742_._4_._peg_._1128 or 1423742_._4_._peg_._550 or 1423742_._4_._peg_._893

3. 2-phenyl-1,3-propanediol monocarbamate:NAD+ oxidoreductase, EC 1.1.1.1
   NAD + 2-Phenyl-1,3-propanediol monocarbamate <-> NADH + H+ + 3-Carbamoyl-2-phenylpropionaldehyde  (cytosol)
   Genes: 1423742_._4_._peg_._1128 or 1423742_._4_._peg_._550 or 1423742_._4_._peg_._893

Subsystem: Drug metabolism - cytochrome P450